AGORA2 Staphylococcus aureus subsp aureus str JKD6009: Pentose and glucuronate interconversions
Organism: Staphylococcus aureus subsp aureus str JKD6009
3 reactions and 3 genes.

1. L-arabinitol:NADP oxidoreductase, EC 1.1.1.21
   L-arabinitol + NADP+ <=> L-arabinose + H+ + NADPH  (cytosol)
   Genes: SA009_RS12385 or SA009_RS04675

2. L-ribulose-5-phosphate 3-epimerase, EC 5.1.3.22, 5.-.-.-
   L-Ribulose 5-phosphate <=> L-Xylulose 5-phosphate  (cytosol)
   Genes: 546343.3.2068_38.peg

3. UDPglucoseNAD+ oxidoreductase, EC 1.1.1.22
   H2O + 2 NAD+ + UDPglucose <=> 3 H+ + 2 NADH + UDP-D-glucuronate  (cytosol)